One subsystem of SRR9220699.asm1 (Gibbons-Lab/2021_microbiome_course_data), a genome-scale metabolic model of an organism or community that the file does not name: 24 reactions and 36 genes.
The model file names no subsystems; reactions are grouped by the subsystem or pathway that their identifiers have in BiGG, VMH, KEGG or MetaCyc, so a group may be only a fragment of its pathway.

1. AADb
   Acetate + ATP ⇌ Acetyl-adenylate + Diphosphate  (cytosol)
   Genes: k141_61_273

2. AADa
   Acetyl-adenylate + CoA ⇌ Acetyl-CoA + AMP  (cytosol)
   Genes: k141_61_273

3. Acetaldehyde dehydrogenase (acetylating), EC 1.2.1.10
   Acetaldehyde + CoA + NAD+ ⇌ Acetyl-CoA + H+ + NADH  (cytosol)
   Genes: k141_112_43 or k141_54_19 or k141_98_72

4. Phosphotransacetylase, EC 2.3.1.8
   Acetyl-CoA + Phosphate ⇌ Acetyl phosphate + CoA  (cytosol)
   Genes: k141_74_95

5. Acetate kinase, EC 2.7.2.1, 2.7.2.15
   Acetate + ATP ⇌ Acetyl phosphate + ADP  (cytosol)
   Genes: k141_59_20 or k141_98_75

6. Succinyl-CoA:acetate CoA transferase, EC 2.8.3.18
   Acetate + Succinyl-CoA ⇌ Acetyl-CoA + Succinate  (cytosol)

7. 2-alpha-Hydroxyethylthiamine diphosphate lipoamide
   Hydroxy ethyl Thiamin diphosphate + Lipoamide ⇌ S-Acetyldihydrolipoamide + Thiamine diphosphate  (cytosol)
   Genes: k141_49_37 or (k141_49_37 and k141_49_38)

8. Acetyl-CoA synthetase, EC 6.2.1.1
   Acetate + ATP + CoA → Acetyl-CoA + AMP + Diphosphate  (cytosol)
   Genes: k141_61_273

9. Alcohol dehydrogenase (L-lactaldehyde), EC 1.1.1.21, 1.1.1.6, 1.1.1.78
   L-Lactaldehyde + NAD+ ⇌ H+ + Methylglyoxal + NADH  (cytosol)
   Genes: k141_50_29

10. MLG
   Reduced glutathione + H+ + Methylglyoxal → S-lactoyl-glutathione  (cytosol)
   Genes: k141_50_26

11. SLGH
   H2O + S-lactoyl-glutathione → Reduced glutathione + 2 H+ + D-Lactate  (cytosol)
   Genes: k141_32_19

12. D-Lactaldehyde NAD+ oxidoreductase (glutathione-formylating)
   Reduced glutathione + D-Lactaldehyde + NAD+ ⇌ H+ + (R)-S-Lactoylglutathione + NADH  (cytosol)
   Genes: k141_50_29

13. D-lactate dehydrogenase, EC 1.1.1.28
   D-Lactate + NAD+ ⇌ H+ + NADH + Pyruvate  (cytosol)
   Genes: k141_58_71

14. Pyruvate formate lyase, EC 2.3.1.54
   CoA + Pyruvate → Acetyl-CoA + Formate  (cytosol)
   Genes: k141_51_20 or k141_51_21 or (k141_51_20 and k141_51_21)

15. Pyruvate flavodoxin oxidoreductase, EC 1.2.7.-, 1.2.7.1
   CoA + Flavodoxin (oxidized) - obsolete + H+ + Pyruvate → Acetyl-CoA + CO2 + Flavodoxin (reduced) - obsolete  (cytosol)
   Genes: k141_66_95

16. Pyruvate oxidase
   H+ + O2 + Phosphate + Pyruvate → Acetyl phosphate + CO2 + Hydrogen peroxide  (cytosol)
   Genes: k141_119_65

17. Lactate racemase, EC 5.1.2.1
   L-Lactate ⇌ D-Lactate  (cytosol)
   Genes: k141_77_93

18. PANO
   H2O + Methylglyoxal + NAD+ → 2 H+ + NADH + Pyruvate  (cytosol)
   Genes: k141_50_72

19. Aldose reductase (acetol)
   Acetol cytosol + H+ + NADPH → (S)-Propane-1,2-diol + NADP+  (cytosol)
   Genes: k141_21_14 or k141_51_105 or k141_54_10 or k141_59_37

20. Sodium transport out via ABC system, EC 3.6.3.15, 3.6.3.7
   ATP [cytosol] + H2O [cytosol] + Sodium [cytosol] → ADP [cytosol] + H+ [cytosol] + Sodium [extracellular space] + Phosphate [cytosol]
   Genes: k141_74_67 or (k141_74_10 and k141_74_13 and k141_74_7 and k141_74_8 and k141_74_9)

21. Oxaloacetate decarboxylase, EC 1.1.1.38, 1.1.1.40, 4.1.1.3
   H+ + Oxaloacetate → CO2 + Pyruvate  (cytosol)
   Genes: k141_101_32 and k141_101_39

22. Oxaloacetate decarboxylase sodium pump
   H+ [cytosol] + 2 Sodium [cytosol] + Oxaloacetate [cytosol] → CO2 [cytosol] + 2 Sodium [periplasm] + Pyruvate [cytosol]
   Genes: k141_101_32 and k141_101_39

23. Alcohol dehydrogenase  reverse rxn  acetaldehyde   ethanol, EC 1.1.1.1, 1.1.1.71
   Acetaldehyde + H+ + NADH ⇌ Ethanol + NAD+  (cytosol)
   Genes: k141_21_2 or k141_50_29 or k141_74_79

24. Alcohol dehydrogenase (ethanol), EC 1.1.1.1, 1.1.1.71
   Ethanol + NAD+ ⇌ Acetaldehyde + H+ + NADH  (cytosol)
   Genes: k141_112_43 or k141_14_27 or k141_2_5 or k141_50_29 or k141_54_10 or k141_58_1

Genes: k141_61_273, k141_112_43, k141_54_19, k141_98_72, k141_59_20, k141_98_75, k141_49_37, k141_49_38, k141_50_29, k141_21_2, k141_74_79, k141_14_27, k141_2_5, k141_54_10, k141_58_1, k141_21_14, k141_51_105, k141_59_37, k141_58_71, k141_77_93, k141_50_26, k141_74_67, k141_74_10, k141_74_13, k141_74_7, k141_74_8, k141_74_9, k141_101_32, k141_101_39, k141_50_72, k141_51_20, k141_51_21, k141_66_95, k141_74_95, k141_119_65, k141_32_19

Subsystem: Pyruvate metabolism